Pathway: O-Antigen nucleotide sugar biosynthesis - Bacillus thuringiensis MC28
KEGG pathway btm00541
Organism: Bacillus thuringiensis MC28 (Prokaryotes > Bacteria > Bacilli > Bacillus)
Genes are placed on KEGG's reference pathway by orthology. The organism may not use every step.
Class: Metabolism > Glycan biosynthesis and metabolism

## dTDP-L-Rha biosynthesis, Glc-1P => dTDP-L-Rha (module M00793, complete in this genome)
1) D-Glucose 1-phosphate => dTDP-glucose. dTTP + D-Glucose 1-phosphate <=> Diphosphate + dTDP-glucose (R02328, EC 2.7.7.24). Catalysed by glucose-1-phosphate thymidylyltransferase: MC28_F191.
2) dTDP-glucose => dTDP-4-oxo-6-deoxy-D-glucose. dTDP-glucose <=> dTDP-4-oxo-6-deoxy-D-glucose + H2O (R06513, EC 4.2.1.46). Catalysed by dTDP-glucose 4,6-dehydratase: MC28_0440, MC28_F193.
3) dTDP-4-oxo-6-deoxy-D-glucose <=> dTDP-4-dehydro-beta-L-rhamnose (R06514, EC 5.1.3.13). Catalysed by dTDP-4-dehydrorhamnose 3,5-epimerase: MC28_0439, MC28_F192.
4) dTDP-4-dehydro-beta-L-rhamnose => dTDP-L-rhamnose. dTDP-L-rhamnose + NADP+ <=> dTDP-4-dehydro-beta-L-rhamnose + NADPH + H+ (R02777, EC 1.1.1.133). Catalysed by dTDP-4-dehydrorhamnose reductase: MC28_0441, MC28_F194.

## UDP-QuiNAc biosynthesis, UDP-GlcNAc => UDP-QuiNAc (module M01009, complete in this genome)
1) UDP-N-acetyl-alpha-D-glucosamine => UDP-2-acetamido-4-dehydro-2,6-dideoxyglucose. UDP-N-acetyl-alpha-D-glucosamine <=> UDP-2-acetamido-4-dehydro-2,6-dideoxyglucose + H2O (R10266, EC 4.2.1.135). Catalysed by UDP-N-acetylglucosamine 4,6-dehydratase: MC28_2861; UDP-N-acetylglucosamine 4,6-dehydratase: MC28_2919.
2) UDP-2-acetamido-4-dehydro-2,6-dideoxyglucose => UDP-2-acetamido-2,6-dideoxy-alpha-D-glucose. UDP-2-acetamido-4-dehydro-2,6-dideoxyglucose + NADPH + H+ <=> UDP-2-acetamido-2,6-dideoxy-alpha-D-glucose + NADP+ (R12556, EC 1.1.1.-). Catalysed by UDP-4-keto-6-deoxy-GlcNAc-4-reductase: MC28_2918.

## UDP-ManNAcA biosynthesis, UDP-GlcNAc => UDP-ManNAcA (module M01014, complete in this genome)
1) UDP-N-acetyl-alpha-D-glucosamine <=> UDP-N-acetyl-D-mannosamine (R00420, EC 5.1.3.14). Catalysed by UDP-N-acetylglucosamine 2-epimerase (non-hydrolysing): MC28_4433.
2) UDP-N-acetyl-D-mannosamine => UDP-N-acetyl-D-mannosaminouronate. UDP-N-acetyl-D-mannosamine + 2 NAD+ + H2O <=> UDP-N-acetyl-D-mannosaminouronate + 2 NADH + 2 H+ (R03317, EC 1.1.1.336). Catalysed by UDP-N-acetyl-D-mannosaminuronic acid dehydrogenase: MC28_4501.

## Further reactions
- UDP-N-acetyl-alpha-D-glucosamine => UDP-2-acetamido-2,6-dideoxy-beta-L-arabino-hexos-4-ulose. UDP-N-acetyl-alpha-D-glucosamine <=> UDP-2-acetamido-2,6-dideoxy-beta-L-arabino-hexos-4-ulose + H2O (R09697, EC 4.2.1.115). Catalysed by UDP-N-acetylglucosamine 4,6-dehydratase: MC28_2919.
- UDP-glucose => UDP-glucuronate. UDP-glucose + H2O + 2 NAD+ <=> UDP-glucuronate + 2 NADH + 2 H+ (R00286, EC 1.1.1.22). Catalysed by UDPglucose 6-dehydrogenase: MC28_4434, MC28_E068.
- UDP-2,4-bis(acetamido)-2,4,6-trideoxy-beta-L-altropyranose => 2,4-Bis(acetamido)-2,4,6-trideoxy-beta-L-altropyranose. UDP-2,4-bis(acetamido)-2,4,6-trideoxy-beta-L-altropyranose + H2O <=> 2,4-Bis(acetamido)-2,4,6-trideoxy-beta-L-altropyranose + UDP (R09834, EC 3.6.1.57). Catalysed by UDP-2,4-diacetamido-2,4,6-trideoxy-beta-L-altropyranose hydrolase: MC28_G041.
- CDP-glucose => CDP-4-dehydro-6-deoxy-D-glucose. CDP-glucose <=> CDP-4-dehydro-6-deoxy-D-glucose + H2O (R02426, EC 4.2.1.45). Catalysed by CDP-glucose 4,6-dehydratase: MC28_2503.
- UDP-N-acetyl-alpha-D-glucosamine => UDP-N-acetyl-2-amino-2-deoxy-D-glucuronate. UDP-N-acetyl-alpha-D-glucosamine + 2 NAD+ + H2O <=> UDP-N-acetyl-2-amino-2-deoxy-D-glucuronate + 2 NADH + 2 H+ (R00421, EC 1.1.1.136). Catalysed by UDP-N-acetyl-D-glucosamine dehydrogenase: MC28_5232.
- GDP-4-dehydro-6-deoxy-D-mannose => GDP-4-amino-4,6-dideoxy-alpha-D-mannose. GDP-4-amino-4,6-dideoxy-alpha-D-mannose + 2-Oxoglutarate <=> GDP-4-dehydro-6-deoxy-D-mannose + L-Glutamate (R10460, EC 2.6.1.102). Catalysed by perosamine synthetase: MC28_G039.
- D-Glucose 1-phosphate <=> UDP-glucose. UTP + D-Glucose 1-phosphate <=> Diphosphate + UDP-glucose (R00289, EC 2.7.7.9). Catalysed by UTP--glucose-1-phosphate uridylyltransferase: gtaB (MC28_4510), gtaB (MC28_4187), MC28_E069.
- N-Acetyl-alpha-D-glucosamine 1-phosphate => UDP-N-acetyl-alpha-D-glucosamine. UTP + N-Acetyl-alpha-D-glucosamine 1-phosphate <=> Diphosphate + UDP-N-acetyl-alpha-D-glucosamine (R00416, EC 2.7.7.23). Catalysed by bifunctional UDP-N-acetylglucosamine pyrophosphorylase / glucosamine-1-phosphate N-acetyltransferase: glmU (MC28_4764).

## Other genes on the map
- MC28_4683: UDP-glucose 4-epimerase [K01784; EC 5.1.3.2]
- MC28_4979: NAD-dependent epimerase/dehydratase [K01784; EC 5.1.3.2]
- MC28_4995: NAD-dependent epimerase/dehydratase [K01784; EC 5.1.3.2]
- MC28_5233: NAD-dependent epimerase/dehydratase family protein [K01784; EC 5.1.3.2]
- MC28_4494: UDP-glucose 4-epimerase [K01784; EC 5.1.3.2]
- MC28_G038: dTDP-glucose 4,6-dehydratase [K01784; EC 5.1.3.2]
- MC28_E057: glucose epimerase [K08679; EC 5.1.3.6]
- MC28_F233: ManA [K01809; EC 5.3.1.8]

## Modules complete in this genome
- dTDP-L-Rha biosynthesis, Glc-1P => dTDP-L-Rha (M00793)
- UDP-QuiNAc biosynthesis, UDP-GlcNAc => UDP-QuiNAc (M01009)
- UDP-ManNAcA biosynthesis, UDP-GlcNAc => UDP-ManNAcA (M01014)
- UDP-XylNAc biosynthesis, UDP-GlcNAc => UDP-XylNAc (M01005)
